Path2Models BMID000000142094: Cysteine and methionine metabolism
Organism: Bacillus subtilis QB928
37 reactions and 37 genes.
The model assigns no subsystems; reactions are grouped by the KEGG pathway of their KEGG reaction, so a group may be only a fragment of its pathway. Arrows are two-way because the pipeline did not curate directions.

reaction | equation | compartment | EC | gene rule | PMID
MNXR861_i: ATP:L-aspartate 4-phosphotransferase | ATP + L-aspartate(1-) ⇌ 4-phosphonato-L-aspartic acid(2-) + ADP | intracellular | 2.7.2.4 | B657_03790 or B657_16760 or B657_28470 | -
MNXR832_i: L-Aspartate-4-semialdehyde:NADP+ oxidoreductase (phosphorylating) | H(+) + 4-phosphonato-L-aspartic acid(2-) + NADPH ⇌ L-aspartate 4-semialdehyde + NADP(+) + phosphate | intracellular | 1.2.1.11 | B657_16750 | -
MNXR3044_i: L-Homoserine:NAD+ oxidoreductase | H(+) + NADH(2-) + L-aspartate 4-semialdehyde ⇌ L-homoserine zwitterion + NAD(+) | intracellular | 1.1.1.3 | B657_32260 | -
MNXR3045_i: L-homoserine:NADP+ oxidoreductase | H(+) + L-aspartate 4-semialdehyde + NADPH ⇌ L-homoserine zwitterion + NADP(+) | intracellular | 1.1.1.3 | B657_32260 | -
MNXR3051_i: Succinyl-CoA:L-homoserine O-succinyltransferase | CoA + O-succinyl-L-homoserinate(1-) ⇌ L-homoserine zwitterion + succinyl-CoA(5-) | intracellular | 2.3.1.46 | B657_21910 | -
MNXR31849_i: 3-Mercaptolactate:NAD+ oxidoreductase | H(+) + NADH(2-) + 3-mercaptopyruvate ⇌ NAD(+) + 3-Mercaptolactate | intracellular | 1.1.1.27 | B657_03050 | -
MNXR3650_i: 5-Methylthio-5-deoxy-D-ribose-1-phosphate ketol-isomerase | S-methyl-5-thio-alpha-D-ribose 1-phosphate(2-) ⇌ S-methyl-5-thio-D-ribulose 1-phosphate(2-) | intracellular | 5.3.1.23 | B657_13550 | -
MNXR3469_i: S-methyl-5-thio-D-ribulose-1-phosphate hydro-lyase | H2O + 5-(methylsulfanyl)-2,3-dioxopentyl phosphate(2-) ⇌ S-methyl-5-thio-D-ribulose 1-phosphate(2-) | intracellular | 4.2.1.109 | B657_13610 | -
MNXR55736_i: ATP:S5-methyl-5-thio-D-ribose 1-phosphotransferase | H(+) + S-methyl-5-thio-alpha-D-ribose 1-phosphate(2-) + ADP ⇌ ATP + 5-S-methyl-5-thio-alpha-D-ribofuranose | intracellular | 2.7.1.100 | B657_13560 | -
MNXR55735_i: Methylthioadenosine methylthioribohydrolase | adenine + 5-S-methyl-5-thio-alpha-D-ribofuranose ⇌ 5'-S-methyl-5'-thioadenosine + H2O | intracellular | 3.2.2.16, 3.2.2.9 | B657_27270 | -
MNXR4892_i: S-adenosylmethioninamine:putrescine 3-aminopropyltransferase | H(+) + spermidine(3+) + 5'-S-methyl-5'-thioadenosine ⇌ putrescine + S-adenosylmethioninaminium | intracellular | 2.5.1.16 | B657_37500 | -
MNXR484_i: S-adenosyl-L-methionine carboxy-lyase [(5-deoxy-5-adenosyl)(3-aminopropyl)methylsulfonium-forming] | H(+) + S-adenosyl-L-methionine ⇌ CO(2) + S-adenosylmethioninaminium | intracellular | 4.1.1.50 | B657_29010 | -
MNXR4895_i: S-adenosylmethioninamine:spermidine 3-aminopropyltransferase | H(+) + 5'-S-methyl-5'-thioadenosine + spermine(4+) ⇌ spermidine(3+) + S-adenosylmethioninaminium | intracellular | 2.5.1.16, 2.5.1.22 | B657_37500 | -
MNXR1361_i: L-cystathionine L-homocysteine-lyase (deaminating; pyruvate-forming) | H2O + L-cystathionine dizwitterion ⇌ homocysteine zwitterion + NH4(+) + pyruvate | intracellular | 4.4.1.8 | B657_11880 or B657_27250 or B657_31440 | -
MNXR7613_i: 5-Methyltetrahydropteroyltri-L-glutamate:L-homocysteine S-methyltransferase | homocysteine zwitterion + 5-methyltetrahydropteroyltri-L-glutamate(4-) ⇌ tetrahydropteroyltri-L-glutamate(4-) + L-methionine zwitterion | intracellular | 2.1.1.14 | B657_13180 or B657_38960 or B657_02410 or B657_11010 | -
MNXR32571_i: R07396 | 4-methylthio-2-oxobutanoate + L-glutamate ⇌ 2-oxoglutarate + L-methionine zwitterion | intracellular | 2.6.1.2, 2.6.1.42, 2.6.1.5, 2.6.1.57, 2.6.1.6, 2.6.1.73 | B657_13580 | -
MNXR31786_i: L-cysteate:2-oxoglutarate aminotransferase | 2-oxoglutarate + L-cysteate(1-) ⇌ 3-sulfonatopyruvate(2-) + L-glutamate | intracellular | 2.6.1.1 | B657_09570 or B657_22370 | -
MNXR54915_i: 3-sulfino-L-alanine:2-oxoglutarate aminotransferase | 2-oxoglutarate + 3-sulfino-L-alanine ⇌ 3-sulfinyl-pyruvate + L-glutamate | intracellular | 2.6.1.-, 2.6.1.1 | B657_09570 or B657_22370 | -
MNXR30967_i: L-Cysteine:2-oxoglutarate aminotransferase | 2-oxoglutarate + L-cysteine zwitterion ⇌ 3-mercaptopyruvate + L-glutamate | intracellular | 2.6.1.1, 2.6.1.3 | B657_09570 or B657_22370 | -
MNXR1357_i: L-cysteine:2-oxoglutarate aminotransferase | 2-oxoglutarate + L-cysteine zwitterion ⇌ 3-mercaptopyruvate + glutamate(1-) | intracellular | 2.6.1.1 | B657_09570 or B657_22370 | -
MNXR3487_i: ATP:L-methionine S-adenosyltransferase | H2O + ATP + L-methionine zwitterion ⇌ diphosphate(3-) + S-adenosyl-L-methionine + phosphate | intracellular | 2.5.1.6 | B657_30550 | -
MNXR59724_i: S-Adenosyl-L-methionine:DNA (cytosine-5-)-methyltransferase | H(+) + a DNA 5-methylcytosine + S-adenosyl-L-homocysteine ⇌ DNA-Cytosines + S-adenosyl-L-methionine | intracellular | 2.1.1.37 | B657_06060 or B657_06070 or B657_20250 | -
MNXR2929_i: S-Adenosyl-L-methionine:L-homocysteine S-methyltransferase | H(+) + S-adenosyl-L-homocysteine + L-methionine zwitterion ⇌ homocysteine zwitterion + S-adenosyl-L-methionine | intracellular | 2.1.1.-, 2.1.1.10 | B657_02410 or B657_11010 or B657_13180 or B657_38960 | -
MNXR4623_i: S-(5-deoxy-D-ribos-5-yl)-L-homocysteine homocysteine-lyase [(4S)-4,5-dihydroxypentan-2,3-dione-forming] | homocysteine zwitterion + (S)-4,5-dihydroxypentane-2,3-dione ⇌ S-(5-deoxy-D-ribos-5-yl)-L-homocysteine zwitterion | intracellular | 4.4.1.21 | B657_30670 | -
MNXR579_i: S-Adenosyl-L-homocysteine homocysteinylribohydrolase | adenine + S-(5-deoxy-D-ribos-5-yl)-L-homocysteine zwitterion ⇌ S-adenosyl-L-homocysteine + H2O | intracellular | 3.2.2.9 | B657_27270 | -
MNXR3495_i: 5-Methyltetrahydrofolate:L-homocysteine S-methyltransferase | L-methionine zwitterion + (6S)-5,6,7,8-tetrahydrofolate ⇌ homocysteine zwitterion + 5-methyltetrahydrofolate(2-) | intracellular | 2.1.1.13, 2.1.1.14 | B657_02410 or B657_11010 or B657_13180 or B657_38960 | -
MNXR949_i: Trimethylaminoacetate:L-homosysteine S-methyltransferase | homocysteine zwitterion + betaine ⇌ N,N-dimethylglycine zwitterion + L-methionine zwitterion | intracellular | 2.1.1.5 | B657_02410 or B657_11010 or B657_13180 or B657_38960 | -
MNXR10201_i: L-Methionine:oxygen oxidoreductase (deaminating) | H2O + dioxygen + L-methionine zwitterion ⇌ NH4(+) + hydrogen peroxide + 4-methylthio-2-oxobutanoate | intracellular | 1.4.3.2 | B657_13580 | -
MNXR57228_i: 1,2-dihydroxy-5-(methylthio)pent-1-en-3-one:oxygen oxidoreductase (formate-forming) | H(+) + 4-methylthio-2-oxobutanoate + formate ⇌ dioxygen + 1,2-dihydroxy-3-keto-5-methylthiopentene | intracellular | 1.13.11.54 | B657_13620 | -
MNXR57244_i: 2-hydroxy-5-(methylthio)-3-oxopent-1-enyl phosphate phosphohydrolase | H2O + 5-(methylsulfanyl)-2,3-dioxopentyl phosphate(2-) ⇌ H(+) + 1,2-dihydroxy-3-keto-5-methylthiopentene + phosphate | intracellular | 3.1.3.77, 3.1.3.87 | B657_13600 | -
MNXR60401_i: 1,2-dihydroxy-5-(methylthio)pent-1-en-3-one:oxygen oxidoreductase (formate- and CO-forming) | H(+) + dioxygen + 1,2-dihydroxy-3-keto-5-methylthiopentene ⇌ H(+) + 3-(methylthio)propionate + carbon monoxide(1+) + formate | intracellular | 1.13.11.53 | B657_13620 | -
MNXR1351_i: L-Cystine L-Cysteine-lyase (deaminating) | H2O + L-cystine zwitterion ⇌ NH4(+) + pyruvate + 3-disulfanyl-L-alanine zwitterion | intracellular | 4.4.1.1, 4.4.1.8 | B657_11880 or B657_27250 or B657_31440 | -
MNXR32753_i: L-Cysteine hydrogen-sulfide-lyase (deaminating; pyruvate-forming) | H2O + L-cysteine zwitterion ⇌ H(+) + NH4(+) + pyruvate + hydrogen sulfide | intracellular | 4.1.99.1, 4.4.1.1, 4.4.1.8 | B657_11880 or B657_27250 or B657_31440 | -
MNXR30965_i: O3-acetyl-L-serine:hydrogen-sulfide 2-amino-2-carboxyethyltransferase | acetate + L-cysteine zwitterion ⇌ O-acetyl-L-serine zwitterion + hydrogen sulfide | intracellular | 2.5.1.47, 2.5.1.49, 2.5.1.65, 4.2.99.8 | B657_00730 or B657_27260 or B657_29970 | -
MNXR4808_i: acetyl-CoA:L-serine O-acetyltransferase | CoA + O-acetyl-L-serine zwitterion ⇌ acetyl-CoA(4-) + L-serine | intracellular | 2.3.1.30 | B657_00930 | -
MNXR4815_i: L-Serine hydro-lyase | 2-aminoacrylic acid + H2O ⇌ L-serine | intracellular | 4.3.1.17 | B657_15850 or B657_15860 | -
MNXR8764_i: 2,3-diketo-5-methylthiopentyl-1-phosphate keto---enol-isomerase | 5-(methylsulfanyl)-2,3-dioxopentyl phosphate(2-) ⇌ 5-(methylsulfanyl)-2,3-dioxopentyl phosphate(2-) | intracellular | 3.1.3.77, 5.3.2.-, 5.3.2.5 | B657_13590 | -

Genes: B657_03790, B657_16760, B657_28470, B657_16750, B657_32260, B657_13580, B657_13600, B657_13620, B657_13590, B657_13610, B657_13550, B657_13560, B657_27270, B657_37500, B657_29010, B657_11880, B657_27250, B657_31440, B657_13180, B657_38960, B657_02410, B657_11010, B657_30550, B657_06060, B657_06070, B657_20250, B657_30670, B657_00730, B657_27260, B657_29970, B657_00930, B657_15850, B657_15860, B657_09570, B657_22370, B657_03050, B657_21910